Valine, leucine, and isoleucine metabolism in an organism or community that the file does not name
Subsystem of bg11-EX_photon_e:706.676-1_a_sunrise_30Context_Model (extrevaro/e-merlin), a genome-scale metabolic model of an organism or community that the file does not name. It holds 16 reactions and 12 genes.
The model file names no subsystems; reactions are grouped by the subsystem or pathway that their identifiers have in BiGG, VMH, KEGG or MetaCyc, so a group may be only a fragment of its pathway.

1. Acetolactate synthase (ACLS), EC 2.2.1.6
   H+ + 2 Pyruvate → CO2 + (S)-2-Acetolactate  (cytosol)
   Genes: SGL_RS09105 and SGL_RS09150 and SGL_RS13860

2. Ketol-acid reductoisomerase (2,3-dihydroxy-3-methylbutanoate) (KARA1), EC 1.1.1.383, 1.1.1.86
   H+ + NADPH + (S)-2-Acetolactate → NADP+ + (R)-2,3-Dihydroxy-3-methylbutanoate  (cytosol)
   Genes: SGL_RS17215

3. Dihydroxy-acid dehydratase (2,3-dihydroxy-3-methylbutanoate) (DHAD1), EC 4.2.1.9
   (R)-2,3-Dihydroxy-3-methylbutanoate → H2O + 3-Methyl-2-oxobutanoate  (cytosol)
   Genes: SGL_RS18015

4. 2-isopropylmalate synthase (IPPS), EC 2.3.3.13
   H2O + Acetyl-CoA + 3-Methyl-2-oxobutanoate → H+ + CoA + 3-Carboxy-3-hydroxy-4-methylpentanoate  (cytosol)
   Genes: SGL_RS11140 or SGL_RS12850

5. 2-isopropylmalate hydratase (IPPMIb), EC 4.2.1.33
   H2O + 2-Isopropylmaleate ⇌ 3-Carboxy-3-hydroxy-4-methylpentanoate  (cytosol)
   Genes: SGL_RS10800 and SGL_RS17620

6. Valine transaminase (VALTA), EC 2.6.1.42, 2.6.1.6
   2-Oxoglutarate + L-Valine ⇌ L-Glutamate + 3-Methyl-2-oxobutanoate  (cytosol)
   Genes: SGL_RS16510

7. Isoleucine transaminase (ILETA), EC 2.6.1.42
   2-Oxoglutarate + L-Isoleucine ⇌ L-Glutamate + (S)-3-Methyl-2-oxopentanoate  (cytosol)
   Genes: SGL_RS16510

8. Leucine transaminase (irreversible) (LEUTAi), EC 2.6.1.42, 2.6.1.6, 2.6.1.67
   L-Glutamate + 4-Methyl-2-oxopentanoate → 2-Oxoglutarate + L-Leucine  (cytosol)
   Genes: SGL_RS16510

9. Leucine transaminase (LEUTA), EC 2.6.1.42, 2.6.1.6, 2.6.1.67
   2-Oxoglutarate + L-Leucine ⇌ L-Glutamate + 4-Methyl-2-oxopentanoate  (cytosol)
   Genes: SGL_RS16510

10. 3-isopropylmalate dehydrogenase (IPMD), EC 1.1.1.85
   NAD+ + 3-Carboxy-2-hydroxy-4-methylpentanoate → H+ + NADH + 3-Carboxy-4-methyl-2-oxopentanoate  (cytosol)
   Genes: SGL_RS09375

11. 2-Oxo-4-methyl-3-carboxypentanoate decarboxylation (OMCDC), EC 1.1.1.85
   H+ + 3-Carboxy-4-methyl-2-oxopentanoate → CO2 + 4-Methyl-2-oxopentanoate  (cytosol)

12. 3-isopropylmalate dehydratase (IPPMIa), EC 4.2.1.33
   3-Carboxy-2-hydroxy-4-methylpentanoate ⇌ H2O + 2-Isopropylmaleate  (cytosol)
   Genes: SGL_RS10800 and SGL_RS17620

13. L-threonine deaminase (THRD_L), EC 4.3.1.19
   L-Threonine → Ammonium + 2-Oxobutanoate  (cytosol)
   Genes: SGL_RS06140

14. 2-aceto-2-hydroxybutanoate synthase (ACHBS), EC 2.2.1.6
   H+ + Pyruvate + 2-Oxobutanoate → CO2 + (S)-2-Aceto-2-hydroxybutanoate  (cytosol)
   Genes: SGL_RS09105 and SGL_RS09150 and SGL_RS13860

15. Ketol-acid reductoisomerase (2-Acetolactate) (KARA2), EC 1.1.1.86
   H+ + NADPH + (S)-2-Aceto-2-hydroxybutanoate → NADP+ + (R)-2,3-Dihydroxy-3-methylpentanoate  (cytosol)
   Genes: SGL_RS17215

16. Dihydroxy-acid dehydratase (2,3-dihydroxy-3-methylpentanoate) (DHAD2), EC 4.2.1.9
   (R)-2,3-Dihydroxy-3-methylpentanoate → H2O + (S)-3-Methyl-2-oxopentanoate  (cytosol)
   Genes: SGL_RS18015

Genes: SGL_RS09105, SGL_RS09150, SGL_RS13860, SGL_RS16510, SGL_RS18015, SGL_RS09375, SGL_RS10800, SGL_RS17620, SGL_RS11140, SGL_RS12850, SGL_RS17215, SGL_RS06140